metaCycRxns (SysBioChalmers/RAVEN): cyanuric acid degradation II
Organism: an organism or community that the file does not name
5 reactions.

reaction | equation | compartment | EC | gene rule | PMID
RXN-20062 | Cyanuric acid + H2O => (carbamoylcarbamoyl)carbamate + H+ | several | 3.5.2.15 | - | -
RXN-20066 | (carbamoylcarbamoyl)carbamate + H+ => CO2 + Biuret | several | - | - | 29523689
biuret amidohydrolase | Biuret + H2O => NH3 + Allophanate | several | 3.5.1.84 | - | -
RXN-20065 | Allophanate + H2O => 2 Carbamate + H+ | several | - | - | -
cyanase | Carbamate + 2 H+ => NH3 + CO2 | several | - | - | -